One subsystem of GCA_036503815.1 (dienerlab/2026_strain_course), a genome-scale metabolic model of an organism or community that the file does not name: 9 reactions and 12 genes.

- L-Serine -> Pyruvate + NH3 in the cytosol. L-serine ammonia-lyase (EC 4.3.1.19), encoded by AP027764_1_4492 or AP027764_1_645.
- ATP + Acetate <-> ADP + Acetylphosphate in the cytosol. ATP:acetate phosphotransferase (EC 2.7.2.1), encoded by AP027764_1_1356 or AP027764_1_1357 or AP027764_1_1497 or AP027764_1_2029 or AP027764_1_647.
- L-Threonine -> NH3 + 2-Oxobutyrate in the cytosol. L-threonine ammonia-lyase (2-oxobutanoate-forming) (EC 4.3.1.19), encoded by AP027764_1_4492 or AP027764_1_645.
- CoA + 2-Oxobutyrate -> Formate + Propionyl-CoA in the cytosol. propanoyl-CoA:formate C-propanoyltransferase (EC 2.3.1.-, 2.3.1.54), encoded by AP027764_1_2923 or AP027764_1_3003 or AP027764_1_648.
- Phosphate + Propionyl-CoA <-> CoA + Propionyl phosphate in the cytosol. propanoyl-CoA:phosphate propanoyltransferase (EC 2.3.1.222), encoded by AP027764_1_1359 or AP027764_1_1496.
- ATP + Propionate <-> ADP + Propionyl phosphate in the cytosol. ATP:propanoate phosphotransferase (EC 2.7.2.15, 2.7.2.1), encoded by AP027764_1_1356 or AP027764_1_1357 or AP027764_1_1497 or AP027764_1_2029 or AP027764_1_647.
- ATP + Butyrate <-> ADP + Butanoylphosphate in the cytosol. ATP:butanoate 1-phosphotransferase (EC 2.7.2.7, 2.7.2.1, 2.7.2.15, 2.7.2.14), encoded by AP027764_1_1356 or AP027764_1_1357 or AP027764_1_1497.
- H+ + ATP + Isobutyrate <-> ADP + 2-Methylpropionyl phosphate in the cytosol. ATP:branched-chain-fatty-acid 1-phosphotransferase (EC 2.7.2.7, 2.7.2.1, 2.7.2.15, 2.7.2.14), encoded by AP027764_1_1356 or AP027764_1_1357 or AP027764_1_1497.
- H2O + 2-iminiopropanoate -> Pyruvate + NH3 in the cytosol. 2-iminopropanoate deaminase (EC 3.5.99.10), no gene assigned.

Genes: AP027764_1_4492, AP027764_1_645, AP027764_1_1356, AP027764_1_1357, AP027764_1_1497, AP027764_1_2029, AP027764_1_647, AP027764_1_1359, AP027764_1_1496, AP027764_1_2923, AP027764_1_3003, AP027764_1_648

Subsystem: L-threonine degradation I